One subsystem of Generated by homology with MetaCyc database (JunGeng/Microbiota-D3), a genome-scale metabolic model of Ruminococcaceae bacterium D16: 4 reactions and 6 genes.

1. phosphoglucomutase;alpha-phosphoglucomutase, EC 5.4.2.2
   alpha-D-glucopyranose 1-phosphate <=> D-glucose-6-phosphate  (system)
   Genes: WP_008982095.1

2. glucokinase;alpha-D-glucopyranose 6-kinase;ATP:D-glucose 6-phosphotransferase;hexokinase, EC 2.7.1.1, 2.7.1.2
   ATP + D-Glucose => ADP + D-glucose-6-phosphate + H+  (system)
   Genes: WP_008981054.1 or WP_008982198.1 or WP_008982388.1

3. maltodextrin glucosidase, EC 3.2.1.20
   maltotriose + H2O => D-Glucose + Maltose  (system)
   Genes: WP_008981200.1

4. amylomaltase;maltotriose alpha-1,4-glucanotransferase;maltotriose 4-alpha-glucanotransferase;maltotriose alpha-1,4-D-glucanotransferase, EC 2.4.1.25
   D-Glucose + maltotetraose <=> Maltose + maltotriose  (system)
   Genes: WP_008981588.1

Subsystem: glycogen degradation I